# Biosynthesis of cofactors - Niabella defluvii
KEGG pathway ndf01240
Organism: Niabella defluvii (Prokaryotes > Bacteria > Bacteroidota > Niabella)
Genes are placed on KEGG's reference pathway by orthology. The organism may not use every step.
Only part of this genome's gene assignments is listed here.
Class: Pathway map

Lipoic acid biosynthesis, plants and bacteria, octanoyl-ACP => dihydrolipoyl-E2/H (module M00881, partly present):
1. Octanoyl-[acp] => [Lipoyl-carrier protein E2]-N6-octanoyl-L-lysine. Octanoyl-[acp] + Lipoyl-carrier protein E2 <=> [Lipoyl-carrier protein E2]-N6-octanoyl-L-lysine + Acyl-carrier protein (R12427, EC 2.3.1.181). Catalysed by lipoyl(octanoyl) transferase: lipB (KRR40_34965).
2. [Lipoyl-carrier protein E2]-N6-octanoyl-L-lysine => Enzyme N6-(dihydrolipoyl)lysine. Reaction R12423.
3. From the substrate of step 1: Octanoyl-[acp] => [Glycine cleavage system H]-N6-octanoyl-L-lysine. Octanoyl-[acp] + Glycine cleavage system H <=> [Glycine cleavage system H]-N6-octanoyl-L-lysine + Acyl-carrier protein (R12428, EC 2.3.1.181). Catalysed by lipoyl(octanoyl) transferase: lipB.
4. [Glycine cleavage system H]-N6-octanoyl-L-lysine => Dihydrolipoylprotein. Reaction R12424.

Further reactions:
* 3-Ketoglutaryl-[acp] methyl ester => 3-Hydroxyglutaryl-[acp] methyl ester. 3-Ketoglutaryl-[acp] methyl ester + NADPH + H+ <=> 3-Hydroxyglutaryl-[acp] methyl ester + NADP+ (R10116, EC 1.1.1.100). Catalysed by 3-oxoacyl-[acyl-carrier protein] reductase: fabG (KRR40_15795), KRR40_22755.
* 3-Ketopimeloyl-[acp] methyl ester => 3-Hydroxypimeloyl-[acp] methyl ester. 3-Ketopimeloyl-[acp] methyl ester + NADPH + H+ <=> 3-Hydroxypimeloyl-[acp] methyl ester + NADP+ (R10120, EC 1.1.1.100). Catalysed by 3-oxoacyl-[acyl-carrier protein] reductase: fabG, KRR40_22755.
* 5-Amino-6-(1-D-ribitylamino)uracil + L-3,4-Dihydroxybutan-2-one 4-phosphate => 6,7-Dimethyl-8-(D-ribityl)lumazine. 5-Amino-6-(1-D-ribitylamino)uracil + L-3,4-Dihydroxybutan-2-one 4-phosphate <=> 6,7-Dimethyl-8-(D-ribityl)lumazine + 2 H2O + Orthophosphate (R04457, EC 2.5.1.78). Catalysed by 6,7-dimethyl-8-ribityllumazine synthase: ribH (KRR40_41105).
* Quinolinate => Nicotinate D-ribonucleotide. Nicotinate D-ribonucleotide + Diphosphate + CO2 <=> Quinolinate + 5-Phospho-alpha-D-ribose 1-diphosphate (R03348, EC 2.4.2.19). Catalysed by nicotinate-nucleotide pyrophosphorylase (carboxylating): nadC (KRR40_08285).
* Nicotinate D-ribonucleotide => Deamino-NAD+. ATP + Nicotinate D-ribonucleotide <=> Diphosphate + Deamino-NAD+ (R03005, EC 2.7.7.18). Catalysed by nicotinate-nucleotide adenylyltransferase: KRR40_15815.
* D-Fructose 6-phosphate => D-Mannose 6-phosphate. D-Mannose 6-phosphate <=> D-Fructose 6-phosphate (R00772, EC 5.3.1.8). Catalysed by mannose-6-phosphate isomerase: manA (KRR40_23960).
* Chorismate => 3-[(1-Carboxyvinyl)oxy]benzoate. Chorismate <=> 3-[(1-Carboxyvinyl)oxy]benzoate + H2O (R10666, EC 4.2.1.151). Catalysed by chorismate dehydratase: KRR40_22285.
* N6-(1,2-Dicarboxyethyl)-AMP => AMP. N6-(1,2-Dicarboxyethyl)-AMP <=> Fumarate + AMP (R01083, EC 4.3.2.2). Catalysed by adenylosuccinate lyase: purB (KRR40_22290).
* UMP <=> UDP. ATP + UMP <=> ADP + UDP (R00158, EC 2.7.4.22). Catalysed by uridylate kinase: pyrH (KRR40_09805).
* GTP => 7,8-Dihydroneopterin 3'-triphosphate. GTP + H2O <=> 7,8-Dihydroneopterin 3'-triphosphate + Formate (R00424, EC 3.5.4.16). Catalysed by GTP cyclohydrolase IA: folE (KRR40_24575).
* 7,8-Dihydroneopterin 3'-triphosphate => 6-Pyruvoyltetrahydropterin. 7,8-Dihydroneopterin 3'-triphosphate <=> 6-Pyruvoyltetrahydropterin + Triphosphate (R04286, EC 4.2.3.12). Catalysed by 6-pyruvoyltetrahydropterin/6-carboxytetrahydropterin synthase: KRR40_24585.
